Ubiquinone and other terpenoid-quinone biosynthesis in Campylobacter jejuni subsp jejuni NCTC 11168 BN148
Subsystem of AGORA2 Campylobacter jejuni subsp jejuni NCTC 11168 BN148, a genome-scale metabolic model of Campylobacter jejuni subsp jejuni NCTC 11168 BN148, version 2.01. It holds 19 reactions and 8 genes.

reaction | equation | compartment | EC | gene rule | PMID
AMMQT8r: S-adenosylmethione:2-demthylmenaquinone methyltransferase (menaquinone 8) | 2-Demethylmenaquinone 8 + S-Adenosyl-L-methionine <=> S-Adenosyl-L-homocysteine + H+ + Menaquinone 8 | cytosol | - | 1211776.3.313.peg | -
CHDHR: Chorismate dehydratase | chorismate => 3-[(1-Carboxyvinyl)oxy]benzoate + H2O | cytosol | - | 1211776.3.1255.peg | -
ADXFTSNT: Aminodeoxyfutalosine synthase | 3-[(1-Carboxyvinyl)oxy]benzoate + S-Adenosyl-L-methionine + H2O => 6-Amino-6-deoxyfutalosine + Bicarbonate + L-methionine | cytosol | - | 1211776.3.1337.peg | -
ADXFTDA: Aminodeoxyfutalosine deaminase | 6-Amino-6-deoxyfutalosine + H2O => Futalosinate + Ammonium | cytosol | - | 1211776.3.112.peg | -
FTHD: Futalosine hydrolase | Futalosinate + H2O => Dehypoxanthine futalosinate + Hypoxanthine | cytosol | - | 1211776.3.112.peg | -
DXFTOR: Dehypoxanthine futalosine:S-adenosyl-L-methionine oxidoreductase (cyclizing) | S-Adenosyl-L-methionine + Dehypoxanthine futalosinate => Cyclic dehypoxanthine futalosine + 5-Deoxyadenosine + H+ + L-methionine | cytosol | - | 1211776.3.449.peg | -
DH6NPHS: 1,4-dihydroxy-6-naphthoate synthase (predicted reaction) | Cyclic dehypoxanthine futalosine => 1,4-dihydroxy-6-naphthoate + D-Glyceraldehyde | cytosol | - | 1211776.3.1638.peg | -
DH6NAOT4: 1,4-dihydroxy-6-naphthoate octaprenyltransferase (predicted reaction) | 1,4-dihydroxy-6-naphthoate + H+ + all-trans-Octaprenyl diphosphate => 2-Demethylmenaquinol 8 + CO2 + Diphosphate | cytosol | - | 1211776.3.159.peg or 1211776.3.532.peg | -
AMMQLT8: S-adenosylmethione:2-demthylmenaquinole methyltransferase (menaquinone 8) | 2-Demethylmenaquinol 8 + S-Adenosyl-L-methionine => S-Adenosyl-L-homocysteine + H+ + Menaquinol 8 | cytosol | 2.1.1.163 | - | -
ADXFTNS: Aminodeoxyfutalosine nucleosidase | 6-Amino-6-deoxyfutalosine + H2O => Adenine + Dehypoxanthine futalosinate + H+ | cytosol | - | 1211776.3.112.peg | -
CHRPL: Chorismate pyruvate lyase | chorismate => 4-hydroxybenzoate + Pyruvate | cytosol | 4.1.3.40 | - | -
HBZOPT: Hydroxybenzoate octaprenyltransferase | 4-hydroxybenzoate + all-trans-Octaprenyl diphosphate => 3-Octaprenyl-4-hydroxybenzoate + Diphosphate | cytosol | 2.5.1.39 | - | -
OPHBDC: Octaprenyl-hydroxybenzoate decarboxylase | 3-Octaprenyl-4-hydroxybenzoate + H+ => 2-Octaprenylphenol + CO2 | cytosol | 4.1.1.- | - | -
OPHHX3: 2-Octaprenylphenol hydroxylase (anaerobic) | 2-Octaprenylphenol + 2 ATP + 3 H2O + NAD+ => 2-Octaprenyl-6-hydroxyphenol + 2 ADP + 3 H+ + NADH + 2 phosphate | cytosol | - | - | -
OHPHM: 2-octaprenyl-6-hydroxyphenol methylase | 2-Octaprenyl-6-hydroxyphenol + S-Adenosyl-L-methionine => 2-Octaprenyl-6-methoxyphenol + S-Adenosyl-L-homocysteine + H+ | cytosol | 2.1.1.222, 2.1.1.64 | - | -
OMPHHX3: 2-octaprenyl-6-methoxyphenol hydroxylase (anaerobic) | 2-Octaprenyl-6-methoxyphenol + 2 ATP + 3 H2O + NAD+ => 2-Octaprenyl-6-methoxy-1,4-benzoquinol + 2 ADP + 3 H+ + NADH + 2 phosphate | cytosol | 1.14.13.- | - | -
OMBZLM: 2-Octaprenyl-6-methoxy-benzoquinol methylase | 2-Octaprenyl-6-methoxy-1,4-benzoquinol + S-Adenosyl-L-methionine => 2-Octaprenyl-3-methyl-6-methoxy- 1,4-benzoquinol + S-Adenosyl-L-homocysteine + H+ | cytosol | 2.1.1.201 | - | -
OMMBLHX3: 2-Octaprenyl-3-methyl-6-methoxy-1,4-benzoquinol hydroxylase (anaerobic) | 2-Octaprenyl-3-methyl-6-methoxy- 1,4-benzoquinol + 2 ATP + 3 H2O + NAD+ => 2-Octaprenyl-3-methyl-5-hydroxy-6-methoxy-1,4-benzoquinol + 2 ADP + 3 H+ + NADH + 2 phosphate | cytosol | 1.14.13.- | - | -
DMQMT: 3-Dimethylubiquinonol 3-methyltransferase | 2-Octaprenyl-3-methyl-5-hydroxy-6-methoxy-1,4-benzoquinol + S-Adenosyl-L-methionine => S-Adenosyl-L-homocysteine + H+ + Ubiquinol-8 | cytosol | 2.1.1.64 | - | -